A KEGG organism pathway
Organism: Microbulbifer sp. YPW1 (Prokaryotes > Bacteria > other Gammaproteobacteria > Microbulbifer)
Projected from a reference pathway through KEGG orthologs, so not all of it need apply to this organism.
Only part of this genome's gene assignments is listed here. (part 3 of 4)

Reaction sequence 40:
6. New starting compound: Aminoimidazole ribotide <=> 4-Amino-2-methyl-5-(phosphooxymethyl)pyrimidine. Aminoimidazole ribotide + S-Adenosyl-L-methionine <=> 4-Amino-2-methyl-5-(phosphooxymethyl)pyrimidine + 5'-Deoxyadenosine + L-Methionine + Formate + CO (R03472, EC 4.1.99.17). Catalysed by phosphomethylpyrimidine synthase: thiC (HUW35_12840).
7. 4-Amino-2-methyl-5-(phosphooxymethyl)pyrimidine <=> 4-Amino-5-hydroxymethyl-2-methylpyrimidine diphosphate. ATP + 4-Amino-2-methyl-5-(phosphooxymethyl)pyrimidine <=> ADP + 4-Amino-5-hydroxymethyl-2-methylpyrimidine diphosphate (R04509, EC 2.7.4.7). Catalysed by hydroxymethylpyrimidine kinase / phosphomethylpyrimidine kinase / thiamine-phosphate diphosphorylase: thiE (HUW35_12860).
8. 4-Amino-5-hydroxymethyl-2-methylpyrimidine diphosphate + 2-(2-Carboxy-4-methylthiazol-5-yl)ethyl phosphate <=> Thiamin monophosphate. 4-Amino-5-hydroxymethyl-2-methylpyrimidine diphosphate + 2-(2-Carboxy-4-methylthiazol-5-yl)ethyl phosphate <=> Thiamin monophosphate + Diphosphate + CO2 (R10712, EC 2.5.1.3). Catalysed by hydroxymethylpyrimidine kinase / phosphomethylpyrimidine kinase / thiamine-phosphate diphosphorylase: thiE.
9. Thiamin monophosphate <=> Thiamin diphosphate. ATP + Thiamin monophosphate <=> ADP + Thiamin diphosphate (R00617, EC 2.7.4.16). Catalysed by thiamine-monophosphate kinase: thiL (HUW35_03225).

Reaction sequence 41 (genes listed for only part of it):
1. D-Erythrose 4-phosphate <=> 4-Phospho-D-erythronate. D-Erythrose 4-phosphate + NAD+ + H2O <=> 4-Phospho-D-erythronate + NADH + H+ (R01825, EC 1.2.1.72). Catalysed by D-erythrose 4-phosphate dehydrogenase: gap (HUW35_04570).
2. 4-Phospho-D-erythronate <=> 2-Oxo-3-hydroxy-4-phosphobutanoate. Reaction R04210.
3. 2-Oxo-3-hydroxy-4-phosphobutanoate <=> O-Phospho-4-hydroxy-L-threonine. O-Phospho-4-hydroxy-L-threonine + 2-Oxoglutarate <=> 2-Oxo-3-hydroxy-4-phosphobutanoate + L-Glutamate (R05085, EC 2.6.1.52). Catalysed by phosphoserine aminotransferase: serC.
4. O-Phospho-4-hydroxy-L-threonine <=> 2-Amino-3-oxo-4-phosphonooxybutyrate. O-Phospho-4-hydroxy-L-threonine + NAD+ <=> 2-Amino-3-oxo-4-phosphonooxybutyrate + NADH + H+ (R05681, EC 1.1.1.262). Catalysed by 4-hydroxythreonine-4-phosphate dehydrogenase: pdxA (HUW35_08610).
5. 2-Amino-3-oxo-4-phosphonooxybutyrate <=> 3-Amino-2-oxopropyl phosphate. 2-Amino-3-oxo-4-phosphonooxybutyrate <=> 3-Amino-2-oxopropyl phosphate + CO2 (R07406, EC 1.1.1.262). Catalysed by 4-hydroxythreonine-4-phosphate dehydrogenase: pdxA.
6. 3-Amino-2-oxopropyl phosphate <=> Pyridoxine phosphate. Reaction R05838.
7. Pyridoxine phosphate <=> Pyridoxal phosphate. Pyridoxine phosphate + Oxygen <=> Hydrogen peroxide + Pyridoxal phosphate (R00278, EC 1.4.3.5). Catalysed by pyridoxamine 5'-phosphate oxidase: pdxH (HUW35_18390).

Reaction sequence 42 (genes listed for only part of it):
1. ADP <=> dADP. Reaction R02017.
2. dADP <=> dATP. ATP + dADP <=> ADP + dATP (R01137, EC 2.7.4.6). Catalysed by nucleoside-diphosphate kinase: ndk.
3. New starting compound: GDP <=> dGDP. Reaction R02019.
4. dGDP <=> dGTP. ATP + dGDP <=> ADP + dGTP (R01857, EC 2.7.4.6). Catalysed by nucleoside-diphosphate kinase: ndk.
5. New starting compound: CDP <=> dCDP. Reaction R02024.
6. dCDP <=> dCTP. ATP + dCDP <=> ADP + dCTP (R02326, EC 2.7.4.6). Catalysed by nucleoside-diphosphate kinase: ndk.
7. New starting compound: UDP <=> dUDP. Reaction R02018.
8. dUDP <=> dUTP. ATP + dUDP <=> ADP + dUTP (R02331, EC 2.7.4.6). Catalysed by nucleoside-diphosphate kinase: ndk.

Reaction sequence 43 (genes listed for only part of it):
1. L-Aspartate <=> Iminoaspartate. L-Aspartate + Oxygen <=> Iminoaspartate + Hydrogen peroxide (R00481, EC 1.4.3.16). Catalysed by L-aspartate oxidase: nadB (HUW35_17935).
2. Iminoaspartate <=> Quinolinate. Quinolinate + 2 H2O + Orthophosphate <=> Iminoaspartate + Glycerone phosphate (R04292, EC 2.5.1.72). Catalysed by quinolinate synthase: nadA (HUW35_10945).
3. Quinolinate <=> Nicotinate D-ribonucleotide. Nicotinate D-ribonucleotide + Diphosphate + CO2 <=> Quinolinate + 5-Phospho-alpha-D-ribose 1-diphosphate (R03348, EC 2.4.2.19). Catalysed by nicotinate-nucleotide pyrophosphorylase (carboxylating): HUW35_12520.
4. Nicotinate D-ribonucleotide <=> Deamino-NAD+. ATP + Nicotinate D-ribonucleotide <=> Diphosphate + Deamino-NAD+ (R03005, EC 2.7.7.18). Catalysed by nicotinate-nucleotide adenylyltransferase: nadD (HUW35_11255).
5. Deamino-NAD+ <=> NAD+. Reaction R00189 or R00257.

Reaction sequence 44 (genes listed for only part of it):
1. Sulfate <=> Adenylyl sulfate. ATP + Sulfate <=> Diphosphate + Adenylyl sulfate (R00529, EC 2.7.7.4). Catalysed by sulfate adenylyltransferase: sat (HUW35_01180).
2. Adenylyl sulfate <=> 3'-Phosphoadenylyl sulfate. ATP + Adenylyl sulfate <=> ADP + 3'-Phosphoadenylyl sulfate (R00509, EC 2.7.1.25). Catalysed by adenylylsulfate kinase: cysC (HUW35_14510).
3. 3'-Phosphoadenylyl sulfate <=> Sulfite. Thioredoxin + 3'-Phosphoadenylyl sulfate <=> Thioredoxin disulfide + Sulfite + Adenosine 3',5'-bisphosphate (R02021, EC 1.8.4.8). Catalysed by phosphoadenosine phosphosulfate reductase: HUW35_01085.
4. Sulfite <=> Hydrogen sulfide. Reaction R00858 or R00859.

Reaction sequence 45 (genes listed for only part of it):
1. Pyruvate <=> (R)-2-Methylmalate. Reaction R07399.
2. (R)-2-Methylmalate <=> 2-Methylmaleate. (R)-2-Methylmalate <=> 2-Methylmaleate + H2O (R03896, EC 4.2.1.35). Catalysed by 3-isopropylmalate/(R)-2-methylmalate dehydratase large subunit: leuC; 3-isopropylmalate/(R)-2-methylmalate dehydratase small subunit: leuD.
3. 2-Methylmaleate <=> D-erythro-3-Methylmalate. 2-Methylmaleate + H2O <=> D-erythro-3-Methylmalate (R03898, EC 4.2.1.35). Catalysed by 3-isopropylmalate/(R)-2-methylmalate dehydratase large subunit: leuC; 3-isopropylmalate/(R)-2-methylmalate dehydratase small subunit: leuD.
4. D-erythro-3-Methylmalate <=> 2-Oxobutanoate. 2-Oxobutanoate + CO2 + NADH + H+ <=> D-erythro-3-Methylmalate + NAD+ (R00994, EC 1.1.1.85). Catalysed by 3-isopropylmalate dehydrogenase: leuB.

Reaction sequence 46 (genes listed for only part of it):
1. 5-(2-Hydroxyethyl)-4-methylthiazole <=> 4-Methyl-5-(2-phosphooxyethyl)thiazole. Reaction R04448.
2. New starting compound: 4-Amino-5-hydroxymethyl-2-methylpyrimidine <=> 4-Amino-2-methyl-5-(phosphooxymethyl)pyrimidine. ATP + 4-Amino-5-hydroxymethyl-2-methylpyrimidine <=> ADP + 4-Amino-2-methyl-5-(phosphooxymethyl)pyrimidine (R03471, EC 2.7.1.49). Catalysed by hydroxymethylpyrimidine kinase / phosphomethylpyrimidine kinase / thiamine-phosphate diphosphorylase: thiE.
3. 4-Amino-2-methyl-5-(phosphooxymethyl)pyrimidine <=> 4-Amino-5-hydroxymethyl-2-methylpyrimidine diphosphate. Reaction R04509 (thiE), as in step 7 of reaction sequence 40.
4. 4-Amino-5-hydroxymethyl-2-methylpyrimidine diphosphate + 4-Methyl-5-(2-phosphooxyethyl)thiazole <=> Thiamin monophosphate. 4-Amino-5-hydroxymethyl-2-methylpyrimidine diphosphate + 4-Methyl-5-(2-phosphooxyethyl)thiazole <=> Diphosphate + Thiamin monophosphate (R03223, EC 2.5.1.3). Catalysed by hydroxymethylpyrimidine kinase / phosphomethylpyrimidine kinase / thiamine-phosphate diphosphorylase: thiE.

Reaction sequence 47 (genes listed for only part of it):
1. Ammonia <=> L-Glutamine. Reaction R00253.
2. L-Glutamine <=> Carbamoyl phosphate. 2 ATP + L-Glutamine + HCO3- + H2O <=> 2 ADP + Orthophosphate + L-Glutamate + Carbamoyl phosphate (R00575, EC 6.3.5.5). Catalysed by carbamoyl-phosphate synthase large subunit: carB (HUW35_02585); carbamoyl-phosphate synthase small subunit: carA (HUW35_02590).
3. Carbamoyl phosphate <=> L-Citrulline. Carbamoyl phosphate + L-Ornithine <=> Orthophosphate + L-Citrulline (R01398, EC 2.1.3.3). Catalysed by ornithine carbamoyltransferase: argF (HUW35_00080).
4. L-Citrulline <=> N-(L-Arginino)succinate. Reaction R01954.
5. N-(L-Arginino)succinate <=> L-Arginine. N-(L-Arginino)succinate <=> Fumarate + L-Arginine (R01086, EC 4.3.2.1). Catalysed by argininosuccinate lyase: argH (HUW35_05685).
6. L-Arginine <=> CO2 + Ammonia. Reaction R13308.

Reaction sequence 48 (genes listed for only part of it):
1. Dimethylallyl diphosphate + Isopentenyl diphosphate <=> Geranyl diphosphate. Dimethylallyl diphosphate + Isopentenyl diphosphate <=> Diphosphate + Geranyl diphosphate (R01658, EC 2.5.1.1). Catalysed by farnesyl diphosphate synthase: HUW35_09700.
2. Geranyl diphosphate + Isopentenyl diphosphate <=> trans,trans-Farnesyl diphosphate. Geranyl diphosphate + Isopentenyl diphosphate <=> Diphosphate + trans,trans-Farnesyl diphosphate (R02003, EC 2.5.1.10). Catalysed by farnesyl diphosphate synthase: HUW35_09700.
3. trans,trans-Farnesyl diphosphate + Isopentenyl diphosphate <=> Geranylgeranyl diphosphate. Reaction R02061.

Reaction sequence 49 (genes listed for only part of it):
1. alpha-D-Glucose <=> alpha-D-Glucose 6-phosphate. ATP + alpha-D-Glucose <=> ADP + alpha-D-Glucose 6-phosphate (R01786, EC 2.7.1.2). Catalysed by glucokinase: glk (HUW35_09155).
2. alpha-D-Glucose 6-phosphate <=> D-Glucose 1-phosphate. Reaction R00959.
3. D-Glucose 1-phosphate <=> UDP-glucose. UTP + D-Glucose 1-phosphate <=> Diphosphate + UDP-glucose (R00289, EC 2.7.7.9). Catalysed by UTP--glucose-1-phosphate uridylyltransferase: galU (HUW35_01820), galU (HUW35_02620).

Reaction sequence 50 (genes listed for only part of it):
1. GMP <=> Guanosine. GMP + H2O <=> Guanosine + Orthophosphate (R01227, EC 3.1.3.-). Catalysed by GMP/IMP 5'-nucleotidase: yrfG (HUW35_07530).
2. Guanosine <=> Guanine. Guanosine + Orthophosphate <=> Guanine + alpha-D-Ribose 1-phosphate (R02147, EC 2.4.2.1). Catalysed by purine-nucleoside/S-methyl-5'-thioadenosine phosphorylase / adenosine deaminase: pgeF (HUW35_10335).
3. Guanine <=> Xanthine. Reaction R01676.
4. Xanthine <=> Urate. Reaction R02103 or R02107.

Further reactions:
* Acetyl-CoA <=> Malonyl-CoA. ATP + Acetyl-CoA + HCO3- <=> ADP + Orthophosphate + Malonyl-CoA (R00742, EC 6.4.1.2). Catalysed by acetyl-CoA carboxylase, biotin carboxylase subunit: accC (HUW35_08740).
* 3-Hydroxypropionyl-CoA <=> Propenoyl-CoA. 3-Hydroxypropionyl-CoA <=> Propenoyl-CoA + H2O (R03045, EC 4.2.1.17). Catalysed by 3-hydroxyacyl-CoA dehydrogenase / enoyl-CoA hydratase / 3-hydroxybutyryl-CoA epimerase / enoyl-CoA isomerase: fadB.
* Propenoyl-CoA <=> Propanoyl-CoA. Propanoyl-CoA + NADP+ <=> Propenoyl-CoA + NADPH + H+ (R00919, EC 1.3.1.-). Catalysed by acrylyl-CoA reductase (NADPH): HUW35_14165.
* Malonyl-CoA + Acyl-carrier protein <=> Malonyl-[acyl-carrier protein]. Malonyl-CoA + Acyl-carrier protein <=> CoA + Malonyl-[acyl-carrier protein] (R01626, EC 2.3.1.39). Catalysed by [acyl-carrier-protein] S-malonyltransferase: fabD (HUW35_16110).
* 2-Oxoglutarate <=> L-Glutamate. L-Glutamate + NADP+ + H2O <=> 2-Oxoglutarate + Ammonia + NADPH + H+ (R00248, EC 1.4.1.13). Catalysed by glutamate synthase (NADPH) large chain: gltB (HUW35_05425).
* 5'-Methylthioadenosine <=> S-Methyl-5-thio-D-ribose 1-phosphate. 5'-Methylthioadenosine + Orthophosphate <=> Adenine + S-Methyl-5-thio-D-ribose 1-phosphate (R01402, EC 2.4.2.28). Catalysed by purine-nucleoside/S-methyl-5'-thioadenosine phosphorylase / adenosine deaminase: pgeF.
* 2-Phospho-D-glycerate <=> Phosphoenolpyruvate. 2-Phospho-D-glycerate <=> Phosphoenolpyruvate + H2O (R00658, EC 4.2.1.11). Catalysed by enolase 1/2/3: eno (HUW35_13295).
* Phosphoenolpyruvate <=> Pyruvate. ATP + Pyruvate <=> ADP + Phosphoenolpyruvate (R00200, EC 2.7.1.40). Catalysed by pyruvate kinase: pyk (HUW35_02335), pyk (HUW35_11040).
* Malonyl-[acp] methyl ester <=> 3-Ketoglutaryl-[acp] methyl ester. Malonyl-[acp] methyl ester + Malonyl-[acyl-carrier protein] <=> 3-Ketoglutaryl-[acp] methyl ester + CO2 + Acyl-carrier protein (R10115, EC 2.3.1.179, 2.3.1.41). Catalysed by 3-oxoacyl-[acyl-carrier-protein] synthase I: fabB; 3-oxoacyl-[acyl-carrier-protein] synthase II: fabF.
* 3-Hydroxyglutaryl-[acp] methyl ester <=> Enoylglutaryl-[acp] methyl ester. 3-Hydroxyglutaryl-[acp] methyl ester <=> Enoylglutaryl-[acp] methyl ester + H2O (R10117, EC 4.2.1.59). Catalysed by 3-hydroxyacyl-[acyl-carrier-protein] dehydratase: fabZ.
* Glutaryl-[acp] methyl ester <=> 3-Ketopimeloyl-[acp] methyl ester. Glutaryl-[acp] methyl ester + Malonyl-[acyl-carrier protein] <=> 3-Ketopimeloyl-[acp] methyl ester + CO2 + Acyl-carrier protein (R10119, EC 2.3.1.179, 2.3.1.41). Catalysed by 3-oxoacyl-[acyl-carrier-protein] synthase I: fabB; 3-oxoacyl-[acyl-carrier-protein] synthase II: fabF.
* 3-Hydroxypimeloyl-[acp] methyl ester <=> Enoylpimeloyl-[acp] methyl ester. 3-Hydroxypimeloyl-[acp] methyl ester <=> Enoylpimeloyl-[acp] methyl ester + H2O (R10121, EC 4.2.1.59). Catalysed by 3-hydroxyacyl-[acyl-carrier-protein] dehydratase: fabZ.
* GTP <=> 2,5-Diamino-6-(5-phospho-D-ribosylamino)pyrimidin-4(3H)-one. GTP + 4 H2O <=> Formate + 2,5-Diamino-6-(5-phospho-D-ribosylamino)pyrimidin-4(3H)-one + 2 Orthophosphate (R00425, EC 3.5.4.25). Catalysed by GTP cyclohydrolase II: ribA (HUW35_03210); 3,4-dihydroxy 2-butanone 4-phosphate synthase / GTP cyclohydrolase II: ribB (HUW35_03240).
* 2,5-Diamino-6-(5-phospho-D-ribosylamino)pyrimidin-4(3H)-one <=> 5-Amino-6-(5'-phosphoribosylamino)uracil. 2,5-Diamino-6-(5-phospho-D-ribosylamino)pyrimidin-4(3H)-one + H2O <=> 5-Amino-6-(5'-phosphoribosylamino)uracil + Ammonia (R03459, EC 3.5.4.26). Catalysed by diaminohydroxyphosphoribosylaminopyrimidine deaminase / 5-amino-6-(5-phosphoribosylamino)uracil reductase: ribD (HUW35_03250).
* 5-Amino-6-(5'-phosphoribosylamino)uracil <=> 5-Amino-6-(5'-phospho-D-ribitylamino)uracil. 5-Amino-6-(5'-phospho-D-ribitylamino)uracil + NADP+ <=> 5-Amino-6-(5'-phosphoribosylamino)uracil + NADPH + H+ (R03458, EC 1.1.1.193). Catalysed by diaminohydroxyphosphoribosylaminopyrimidine deaminase / 5-amino-6-(5-phosphoribosylamino)uracil reductase: ribD.
* D-Ribulose 5-phosphate <=> L-3,4-Dihydroxybutan-2-one 4-phosphate. D-Ribulose 5-phosphate <=> L-3,4-Dihydroxybutan-2-one 4-phosphate + Formate (R07281, EC 4.1.99.12). Catalysed by 3,4-dihydroxy 2-butanone 4-phosphate synthase / GTP cyclohydrolase II: ribB.
* 5-Amino-6-(1-D-ribitylamino)uracil + L-3,4-Dihydroxybutan-2-one 4-phosphate <=> 6,7-Dimethyl-8-(D-ribityl)lumazine. 5-Amino-6-(1-D-ribitylamino)uracil + L-3,4-Dihydroxybutan-2-one 4-phosphate <=> 6,7-Dimethyl-8-(D-ribityl)lumazine + 2 H2O + Orthophosphate (R04457, EC 2.5.1.78). Catalysed by 6,7-dimethyl-8-ribityllumazine synthase: ribE (HUW35_03235).
* Demethylmenaquinol <=> Menaquinol. Demethylmenaquinol + S-Adenosyl-L-methionine <=> Menaquinol + S-Adenosyl-L-homocysteine (R09736, EC 2.1.1.163). Catalysed by demethylmenaquinone methyltransferase / 2-methoxy-6-polyprenyl-1,4-benzoquinol methylase: ubiE.
* D-Xylulose <=> D-Xylulose 5-phosphate. ATP + D-Xylulose <=> ADP + D-Xylulose 5-phosphate (R01639, EC 2.7.1.17). Catalysed by xylulokinase: xylB (HUW35_08390).
* L-Homocysteine <=> L-Methionine. 5-Methyltetrahydrofolate + L-Homocysteine <=> Tetrahydrofolate + L-Methionine (R00946, EC 2.1.1.13). Catalysed by 5-methyltetrahydrofolate--homocysteine methyltransferase: metH (HUW35_16365).
* L-Homocysteine <=> L-Methionine. 5-Methyltetrahydropteroyltri-L-glutamate + L-Homocysteine <=> Tetrahydropteroyltri-L-glutamate + L-Methionine (R04405, EC 2.1.1.14). Catalysed by 5-methyltetrahydropteroyltriglutamate--homocysteine methyltransferase: metE (HUW35_01695).
* Cob(II)yrinate a,c diamide <=> Adenosyl cobyrinate a,c diamide. 2 ATP + 2 Cob(II)yrinate a,c diamide + [Reduced NADPH---hemoprotein reductase] <=> 2 Triphosphate + 2 Adenosyl cobyrinate a,c diamide + [Oxidized NADPH---hemoprotein reductase] (R12184, EC 2.5.1.17). Catalysed by cob(I)alamin adenosyltransferase: cobO (HUW35_09030).
* 5-Carboxy-2-pentenoyl-CoA <=> (3S)-3-Hydroxyadipyl-CoA. 5-Carboxy-2-pentenoyl-CoA + H2O <=> (3S)-3-Hydroxyadipyl-CoA (R06942, EC 4.2.1.17). Catalysed by 3-hydroxyacyl-CoA dehydrogenase / enoyl-CoA hydratase / 3-hydroxybutyryl-CoA epimerase / enoyl-CoA isomerase: fadB.
* (3S)-3-Hydroxyadipyl-CoA <=> 3-Oxoadipyl-CoA. (3S)-3-Hydroxyadipyl-CoA + NAD+ <=> 3-Oxoadipyl-CoA + NADH + H+ (R06941, EC 1.1.1.35). Catalysed by 3-hydroxyacyl-CoA dehydrogenase / enoyl-CoA hydratase / 3-hydroxybutyryl-CoA epimerase / enoyl-CoA isomerase: fadB.
* L-Tryptophan <=> L-Formylkynurenine. L-Tryptophan + Oxygen <=> L-Formylkynurenine (R00678, EC 1.13.11.11). Catalysed by tryptophan 2,3-dioxygenase: HUW35_10535.
* Glycine <=> Iminoglycine. Glycine + Oxygen <=> Iminoglycine + Hydrogen peroxide (R07463, EC 1.4.3.19). Catalysed by glycine oxidase: thiO (HUW35_12845).
* N-Acetyl-L-citrulline <=> L-Citrulline. N-Acetyl-L-citrulline + H2O <=> Acetate + L-Citrulline (R09107, EC 3.5.1.16). Catalysed by acetylornithine deacetylase: argE.
* Anthraniloyl-CoA <=> 2-Methylquinolin-4-ol. Anthraniloyl-CoA + 2 Malonyl-CoA <=> 2-Methylquinolin-4-ol + 3 CO2 + 3 CoA (R12049, EC 2.3.1.-). Catalysed by acyl carrier protein: acpP (HUW35_16100).
* Indoleglycerol phosphate <=> Indole. Indoleglycerol phosphate <=> Indole + D-Glyceraldehyde 3-phosphate (R02340, EC 4.2.1.20). Catalysed by tryptophan synthase alpha chain: HUW35_18615.
* 3-Methyl-2-oxobutanoic acid <=> 2-Dehydropantoate. 5,10-Methylenetetrahydrofolate + 3-Methyl-2-oxobutanoic acid + H2O <=> Tetrahydrofolate + 2-Dehydropantoate (R01226, EC 2.1.2.11). Catalysed by 3-methyl-2-oxobutanoate hydroxymethyltransferase: panB (HUW35_01495).
* D-4'-Phosphopantothenate <=> (R)-4'-Phosphopantothenoyl-L-cysteine. CTP + D-4'-Phosphopantothenate + L-Cysteine <=> CMP + Diphosphate + (R)-4'-Phosphopantothenoyl-L-cysteine (R04231, EC 6.3.2.5). Catalysed by phosphopantothenoylcysteine decarboxylase / phosphopantothenate---cysteine ligase: coaBC (HUW35_07065).
* (R)-4'-Phosphopantothenoyl-L-cysteine <=> Pantetheine 4'-phosphate. (R)-4'-Phosphopantothenoyl-L-cysteine <=> Pantetheine 4'-phosphate + CO2 (R03269, EC 4.1.1.36). Catalysed by phosphopantothenoylcysteine decarboxylase / phosphopantothenate---cysteine ligase: coaBC.
* Pantetheine 4'-phosphate <=> Dephospho-CoA. ATP + Pantetheine 4'-phosphate <=> Diphosphate + Dephospho-CoA (R03035, EC 2.7.7.3). Catalysed by pantetheine-phosphate adenylyltransferase: coaD (HUW35_07115).
* Acetate <=> Acetyl-CoA. ATP + Acetate + CoA <=> AMP + Diphosphate + Acetyl-CoA (R00235, EC 6.2.1.1). Catalysed by acetyl-CoA synthetase: acs (HUW35_04825), acs (HUW35_11355).
* 10-Formyltetrahydrofolate <=> 5,10-Methenyltetrahydrofolate. 5,10-Methenyltetrahydrofolate + H2O <=> 10-Formyltetrahydrofolate + H+ (R01655, EC 3.5.4.9). Catalysed by methylenetetrahydrofolate dehydrogenase (NADP+) / methenyltetrahydrofolate cyclohydrolase: folD (HUW35_14490).
* 5,10-Methenyltetrahydrofolate <=> 5,10-Methylenetetrahydrofolate. 5,10-Methylenetetrahydrofolate + NADP+ <=> 5,10-Methenyltetrahydrofolate + NADPH (R01220, EC 1.5.1.5). Catalysed by methylenetetrahydrofolate dehydrogenase (NADP+) / methenyltetrahydrofolate cyclohydrolase: folD.
* 5,10-Methylenetetrahydrofolate <=> 5-Methyltetrahydrofolate. 5-Methyltetrahydrofolate + NAD+ <=> 5,10-Methylenetetrahydrofolate + NADH + H+ (R07168, EC 1.5.1.54). Catalysed by methylenetetrahydrofolate reductase (NADH): metF (HUW35_04595).
* IMP <=> Inosine. IMP + H2O <=> Inosine + Orthophosphate (R01126, EC 3.1.3.-). Catalysed by GMP/IMP 5'-nucleotidase: yrfG.
* Adenosine <=> Inosine. Adenosine + H2O <=> Inosine + Ammonia (R01560, EC 3.5.4.4). Catalysed by purine-nucleoside/S-methyl-5'-thioadenosine phosphorylase / adenosine deaminase: pgeF.
* Inosine <=> Hypoxanthine. Inosine + Orthophosphate <=> Hypoxanthine + alpha-D-Ribose 1-phosphate (R01863, EC 2.4.2.1). Catalysed by purine-nucleoside/S-methyl-5'-thioadenosine phosphorylase / adenosine deaminase: pgeF.
* Thiamin monophosphate <=> Thiamine. Thiamin monophosphate + H2O <=> Thiamine + Orthophosphate (R02135, EC 3.1.3.100). Catalysed by ribosome biogenesis GTPase / thiamine phosphate phosphatase: rsgA (HUW35_05390).
* 2-trans,6-trans-Farnesal <=> Farnesoic acid. 2-trans,6-trans-Farnesal + NAD+ + H2O <=> Farnesoic acid + NADH + H+ (R08146, EC 1.2.1.3). Catalysed by aldehyde dehydrogenase (NAD+): HUW35_18400.
* N-Carbamoyl-L-aspartate <=> (S)-Dihydroorotate. (S)-Dihydroorotate + H2O <=> N-Carbamoyl-L-aspartate (R01993, EC 3.5.2.3). Catalysed by dihydroorotase: pyrC (HUW35_12445).
* Orotate + 5-Phospho-alpha-D-ribose 1-diphosphate <=> Orotidine 5'-phosphate. Orotidine 5'-phosphate + Diphosphate <=> Orotate + 5-Phospho-alpha-D-ribose 1-diphosphate (R01870, EC 2.4.2.10). Catalysed by orotate phosphoribosyltransferase: pyrE (HUW35_07040).
* Orotidine 5'-phosphate <=> UMP. Orotidine 5'-phosphate <=> UMP + CO2 (R00965, EC 4.1.1.23). Catalysed by orotidine-5'-phosphate decarboxylase: pyrF (HUW35_17490).
* L-Histidine <=> Urocanate. L-Histidine <=> Urocanate + Ammonia (R01168, EC 4.3.1.3). Catalysed by histidine ammonia-lyase: hutH (HUW35_04725).
* N-Formimino-L-glutamate <=> L-Glutamate. N-Formimino-L-glutamate + H2O <=> L-Glutamate + Formamide (R02285, EC 3.5.3.8). Catalysed by formiminoglutamase: hutG (HUW35_04705).
* Isocitrate <=> Glyoxylate. Isocitrate <=> Succinate + Glyoxylate (R00479, EC 4.1.3.1). Catalysed by isocitrate/methylisocitrate lyase: HUW35_15925.
* Maleic acid <=> Fumarate (R01087, EC 5.2.1.1). Catalysed by maleate isomerase: HUW35_17000.
* L-Threonine <=> 2-Oxobutanoate. L-Threonine <=> 2-Oxobutanoate + Ammonia (R00996, EC 4.3.1.19). Catalysed by threonine dehydratase: ilvA (HUW35_04075).
* (Gal)1 (GlcNAc)2 (S)1 <=> (Gal)1 (GlcNAc)1 (S)1. G13074 + H2O <=> G01391 + N-Acetyl-D-glucosamine (R07809, EC 3.2.1.52). Catalysed by hexosaminidase: HUW35_00455.
* (Gal)1 (GlcNAc)2 (S)2 <=> (Gal)1 (GlcNAc)1 (S)1. G13073 + H2O <=> G01391 + N-Acetyl-D-glucosamine 6-sulfate (R07810, EC 3.2.1.52). Catalysed by hexosaminidase: HUW35_00455.
* dTDP <=> dTTP. ATP + dTDP <=> ADP + dTTP (R02093, EC 2.7.4.6). Catalysed by nucleoside-diphosphate kinase: ndk.
* D-Glucuronate <=> D-Fructuronate (R01482, EC 5.3.1.12). Catalysed by glucuronate isomerase: uxaC (HUW35_08210).
* D-glycero-beta-D-manno-Heptose 1,7-bisphosphate <=> D-glycero-beta-D-manno-Heptose 1-phosphate. D-glycero-beta-D-manno-Heptose 1,7-bisphosphate + H2O <=> D-glycero-beta-D-manno-Heptose 1-phosphate + Orthophosphate (R05647, EC 3.1.3.82). Catalysed by D-glycero-D-manno-heptose 1,7-bisphosphate phosphatase: gmhB (HUW35_06470).
* 3-(4-Hydroxyphenyl)pyruvate <=> Homogentisate. 3-(4-Hydroxyphenyl)pyruvate + Oxygen <=> Homogentisate + CO2 (R02521, EC 1.13.11.27). Catalysed by 4-hydroxyphenylpyruvate dioxygenase: hppD (HUW35_05955).
* 4-Maleylacetoacetate <=> 4-Fumarylacetoacetate (R03181, EC 5.2.1.2). Catalysed by maleylacetoacetate isomerase: maiA (HUW35_16730).
* L-Aspartate <=> beta-Alanine. L-Aspartate <=> beta-Alanine + CO2 (R00489, EC 4.1.1.11). Catalysed by aspartate 1-decarboxylase: panD (HUW35_04865).
* D-Galacturonate <=> D-Tagaturonate (R01983, EC 5.3.1.12). Catalysed by glucuronate isomerase: uxaC.
* GTP <=> (8S)-3',8-Cyclo-7,8-dihydroguanosine 5'-triphosphate. GTP + S-Adenosyl-L-methionine + Reduced acceptor <=> (8S)-3',8-Cyclo-7,8-dihydroguanosine 5'-triphosphate + 5'-Deoxyadenosine + L-Methionine + Acceptor (R09394, EC 4.1.99.22). Catalysed by GTP 3',8-cyclase: moaA (HUW35_02105), moaA (HUW35_02330).
* (8S)-3',8-Cyclo-7,8-dihydroguanosine 5'-triphosphate <=> Precursor Z. (8S)-3',8-Cyclo-7,8-dihydroguanosine 5'-triphosphate + H2O <=> Precursor Z + Diphosphate (R11372, EC 4.6.1.17). Catalysed by cyclic pyranopterin monophosphate synthase: moaC (HUW35_02320).
* Molybdopterin <=> Adenylated molybdopterin. ATP + Molybdopterin <=> Diphosphate + Adenylated molybdopterin (R09726, EC 2.7.7.75). Catalysed by molybdopterin adenylyltransferase: moaB (HUW35_02100), moaB (HUW35_02325).
* L-Serine <=> Pyruvate. L-Serine <=> Pyruvate + Ammonia (R00220, EC 4.3.1.19). Catalysed by threonine dehydratase: ilvA.
* 3-Aminopropanal <=> beta-Alanine. 3-Aminopropanal + NAD+ + H2O <=> beta-Alanine + NADH + H+ (R00904, EC 1.2.1.3). Catalysed by aldehyde dehydrogenase (NAD+): HUW35_18400.
* 8-Amino-7-(carboxyamino)nonanoate <=> Dethiobiotin. 8-Amino-7-(carboxyamino)nonanoate + ATP <=> Dethiobiotin + ADP + Orthophosphate (R12934, EC 6.3.3.3). Catalysed by dethiobiotin synthetase: bioD.
* GDP-mannose <=> GDP-4-dehydro-6-deoxy-D-mannose. GDP-mannose <=> GDP-4-dehydro-6-deoxy-D-mannose + H2O (R00888, EC 4.2.1.47). Catalysed by GDPmannose 4,6-dehydratase: gmd (HUW35_14595).
* N4-Acetylaminobutanal <=> 4-Acetamidobutanoate. N4-Acetylaminobutanal + NAD+ + H2O <=> 4-Acetamidobutanoate + NADH + H+ (R05050, EC 1.2.1.3). Catalysed by aldehyde dehydrogenase (NAD+): HUW35_18400.
* alpha-D-Galactose <=> alpha-D-Galactose 1-phosphate. ATP + alpha-D-Galactose <=> ADP + alpha-D-Galactose 1-phosphate (R01092, EC 2.7.1.6). Catalysed by galactokinase: galK (HUW35_09475).
* 2,5-Dioxopentanoate <=> 2-Oxoglutarate. 2,5-Dioxopentanoate + NADP+ + H2O <=> 2-Oxoglutarate + NADPH + H+ (R00264, EC 1.2.1.3). Catalysed by aldehyde dehydrogenase (NAD+): HUW35_18400.
* D-glycero-alpha-D-manno-Heptose 1,7-bisphosphate <=> D-glycero-alpha-D-manno-Heptose 1-phosphate. D-glycero-alpha-D-manno-Heptose 1,7-bisphosphate + H2O <=> D-glycero-alpha-D-manno-Heptose 1-phosphate + Orthophosphate (R09771, EC 3.1.3.83). Catalysed by D-glycero-D-manno-heptose 1,7-bisphosphate phosphatase: gmhB.
* Chorismate <=> Prephenate (R01715, EC 5.4.99.5). Catalysed by chorismate mutase / prephenate dehydratase: pheA (HUW35_17525).
* Prephenate <=> Phenylpyruvate. Prephenate <=> Phenylpyruvate + H2O + CO2 (R01373, EC 4.2.1.51). Catalysed by chorismate mutase / prephenate dehydratase: pheA.
* L-Arogenate <=> L-Phenylalanine. L-Arogenate <=> L-Phenylalanine + H2O + CO2 (R00691, EC 4.2.1.51). Catalysed by chorismate mutase / prephenate dehydratase: pheA.
* gamma-L-Glutamyl-L-cysteine <=> Glutathione. ATP + gamma-L-Glutamyl-L-cysteine + Glycine <=> ADP + Orthophosphate + Glutathione (R00497, EC 6.3.2.3). Catalysed by glutathione synthase: gshB (HUW35_05500).
* 2-Oxoadipate <=> Glutaryl-CoA. 2-Oxoadipate + CoA + NAD+ <=> Glutaryl-CoA + CO2 + NADH + H+ (R01933, EC 1.2.1.-). Catalysed by dihydrolipoyl dehydrogenase: lpdA; 2-oxoglutarate dehydrogenase E2 component (dihydrolipoamide succinyltransferase): odhB (HUW35_11955).
* Malonyl-[acyl-carrier protein] + Hexadecanoyl-[acp] <=> 3-Oxostearoyl-[acp]. Hexadecanoyl-[acp] + Malonyl-[acyl-carrier protein] <=> 3-Oxostearoyl-[acp] + Acyl-carrier protein + CO2 (R07762, EC 2.3.1.179, 2.3.1.41). Catalysed by 3-oxoacyl-[acyl-carrier-protein] synthase I: fabB; 3-oxoacyl-[acyl-carrier-protein] synthase II: fabF.
* (3R)-3-Hydroxyoctadecanoyl-[acyl-carrier protein] <=> (2E)-Octadecenoyl-[acp]. (3R)-3-Hydroxyoctadecanoyl-[acyl-carrier protein] <=> (2E)-Octadecenoyl-[acp] + H2O (R07764, EC 2.3.1.-, 4.2.1.-). Catalysed by 3-hydroxyacyl-[acyl-carrier-protein] dehydratase: fabZ.
* Pantetheine 4'-phosphate <=> Dephospho-CoA. Dephospho-CoA + H2O <=> Pantetheine 4'-phosphate + AMP (R03036, EC 3.6.1.9). Catalysed by nucleoside triphosphate diphosphatase: mazG (HUW35_17850).
* (S)-3-Hydroxybutanoyl-CoA <=> (R)-3-Hydroxybutanoyl-CoA (R03276, EC 5.1.2.3). Catalysed by 3-hydroxyacyl-CoA dehydrogenase / enoyl-CoA hydratase / 3-hydroxybutyryl-CoA epimerase / enoyl-CoA isomerase: fadB.
* Propanoyl-CoA <=> Propanoyl phosphate. Propanoyl-CoA + Orthophosphate <=> Propanoyl phosphate + CoA (R00921, EC 2.3.1.8). Catalysed by phosphate acetyltransferase: pta.
* L-Glutamate <=> L-Glutamine. L-Glutamine + H2O <=> L-Glutamate + Ammonia (R00256, EC 6.3.5.5). Catalysed by carbamoyl-phosphate synthase large subunit: carB; carbamoyl-phosphate synthase small subunit: carA.
* 2-Oxoglutarate <=> L-Glutamate. 2 L-Glutamate + NADP+ <=> L-Glutamine + 2-Oxoglutarate + NADPH + H+ (R00114, EC 1.4.1.13). Catalysed by glutamate synthase (NADPH) large chain: gltB.
* L-Glutamate <=> (S)-1-Pyrroline-5-carboxylate. (S)-1-Pyrroline-5-carboxylate + NAD+ + 2 H2O <=> L-Glutamate + NADH + H+ (R00707, EC 1.2.1.88). Catalysed by RHH-type transcriptional regulator, proline utilization regulon repressor / proline dehydrogenase / delta 1-pyrroline-5-carboxylate dehydrogenase: putA.
* L-erythro-4-Hydroxyglutamate <=> L-1-Pyrroline-3-hydroxy-5-carboxylate. L-1-Pyrroline-3-hydroxy-5-carboxylate + NAD+ + 2 H2O <=> L-erythro-4-Hydroxyglutamate + NADH + H+ (R04444, EC 1.2.1.88). Catalysed by RHH-type transcriptional regulator, proline utilization regulon repressor / proline dehydrogenase / delta 1-pyrroline-5-carboxylate dehydrogenase: putA.
* L-erythro-4-Hydroxyglutamate <=> L-1-Pyrroline-3-hydroxy-5-carboxylate. L-1-Pyrroline-3-hydroxy-5-carboxylate + NADP+ + 2 H2O <=> L-erythro-4-Hydroxyglutamate + NADPH + H+ (R04445, EC 1.2.1.88). Catalysed by RHH-type transcriptional regulator, proline utilization regulon repressor / proline dehydrogenase / delta 1-pyrroline-5-carboxylate dehydrogenase: putA.
* L-erythro-4-Hydroxyglutamate <=> L-4-Hydroxyglutamate semialdehyde. L-erythro-4-Hydroxyglutamate + NADH + H+ <=> L-4-Hydroxyglutamate semialdehyde + NAD+ + H2O (R05051, EC 1.2.1.88). Catalysed by RHH-type transcriptional regulator, proline utilization regulon repressor / proline dehydrogenase / delta 1-pyrroline-5-carboxylate dehydrogenase: putA.
* L-Threonine <=> L-2-Amino-3-oxobutanoic acid. L-Threonine + NAD+ <=> L-2-Amino-3-oxobutanoic acid + NADH + H+ (R01465, EC 1.1.1.103). Catalysed by threonine 3-dehydrogenase: tdh (HUW35_18415).
* Acetate <=> Acetyl adenylate. ATP + Acetate <=> Diphosphate + Acetyl adenylate (R00316, EC 6.2.1.1). Catalysed by acetyl-CoA synthetase: acs.
* Acetyl adenylate <=> Acetyl-CoA. Acetyl adenylate + CoA <=> AMP + Acetyl-CoA (R00236, EC 6.2.1.1). Catalysed by acetyl-CoA synthetase: acs.
* Acetaldehyde <=> Acetate. Acetaldehyde + NAD+ + H2O <=> Acetate + NADH + H+ (R00710, EC 1.2.1.3). Catalysed by aldehyde dehydrogenase (NAD+): HUW35_18400.
* Pyruvate <=> Acetyl-CoA. Pyruvate + CoA + NAD+ <=> Acetyl-CoA + CO2 + NADH + H+ (R00209, EC 1.2.1.104). Catalysed by pyruvate dehydrogenase E1 component: aceE (HUW35_01620); dihydrolipoyl dehydrogenase: lpdA; pyruvate dehydrogenase E2 component (dihydrolipoyllysine-residue acetyltransferase): aceF (HUW35_01615).
* Pyruvate <=> Mercaptopyruvate. Mercaptopyruvate + Thioredoxin <=> Hydrogen sulfide + Pyruvate + Thioredoxin disulfide (R03105, EC 2.8.1.2). Catalysed by thiosulfate/3-mercaptopyruvate sulfurtransferase: HUW35_16460.
* Phosphoenolpyruvate <=> Pyruvate. Nucleoside triphosphate + Pyruvate <=> NDP + Phosphoenolpyruvate (R02320, EC 2.7.1.40). Catalysed by pyruvate kinase: pyk.
* Oxaloacetate <=> L-Aspartate. L-Aspartate + H2O + Oxygen <=> Oxaloacetate + Ammonia + Hydrogen peroxide (R00357, EC 1.4.3.16). Catalysed by L-aspartate oxidase: nadB.
* Oxaloacetate <=> Pyruvate. Oxaloacetate + 2 Sodium cation <=> Pyruvate + CO2 + 2 Sodium cation (R12212, EC 7.2.4.2). Catalysed by oxaloacetate decarboxylase (Na+ extruding) subunit alpha: oadA (HUW35_12705); carboxybiotin decarboxylase: HUW35_12710.
* 2-Oxoglutarate <=> Succinyl-CoA. 2-Oxoglutarate + CoA + NAD+ <=> Succinyl-CoA + CO2 + NADH + H+ (R08549, EC 1.2.1.105). Catalysed by dihydrolipoyl dehydrogenase: lpdA; 2-oxoglutarate dehydrogenase E2 component (dihydrolipoamide succinyltransferase): odhB.
* 2-Methylprop-2-enoyl-CoA <=> (S)-3-Hydroxyisobutyryl-CoA. 2-Methylprop-2-enoyl-CoA + H2O <=> (S)-3-Hydroxyisobutyryl-CoA (R04224, EC 4.2.1.17). Catalysed by 3-hydroxyacyl-CoA dehydrogenase / enoyl-CoA hydratase / 3-hydroxybutyryl-CoA epimerase / enoyl-CoA isomerase: fadB.
* (S)-3-Hydroxyisobutyrate <=> (S)-Methylmalonate semialdehyde. (S)-3-Hydroxyisobutyrate + NAD+ <=> (S)-Methylmalonate semialdehyde + NADH + H+ (R05066, EC 1.1.1.31). Catalysed by 3-hydroxyisobutyrate dehydrogenase: mmsB (HUW35_03295).
* (S)-Methylmalonate semialdehyde <=> Methylmalonate. (S)-Methylmalonate semialdehyde + NAD+ + H2O <=> Methylmalonate + NADH + H+ (R03869, EC 1.2.1.3). Catalysed by aldehyde dehydrogenase (NAD+): HUW35_18400.
* Phenylpyruvate <=> 2-Hydroxyphenylacetate. Phenylpyruvate + Oxygen <=> 2-Hydroxyphenylacetate + CO2 (R01372, EC 1.13.11.27). Catalysed by 4-hydroxyphenylpyruvate dioxygenase: hppD.
* L-Phenylalanine <=> 2-Phenylacetamide. L-Phenylalanine + Oxygen <=> 2-Phenylacetamide + CO2 (R00698, EC 1.11.1.21). Catalysed by catalase-peroxidase: katG (HUW35_03360), katG (HUW35_05855), katG (HUW35_14280).

The pathway described above: Metabolic pathways - Microbulbifer sp. YPW1
KEGG pathway micy01100
